One subsystem of Path2Models BMID000000142101, a genome-scale metabolic model of Chlamydia psittaci 01DC11: 1 reaction and 1 gene.
The model assigns no subsystems; reactions are grouped by the KEGG pathway of their KEGG reaction, so a group may be only a fragment of its pathway. Arrows are two-way because the pipeline did not curate directions.

- glycerone phosphate <-> D-glyceraldehyde 3-phosphate in the intracellular. D-glyceraldehyde-3-phosphate aldose-ketose-isomerase (EC 5.3.1.1), encoded by CPS0A_0346. KEGG R01015.

Subsystem: Inositol phosphate metabolism